GCA_014931415.1 (dienerlab/2026_strain_course): aerobic respiration I (cytochrome c)
Organism: an organism or community that the file does not name
14 reactions and 12 genes.

reaction | equation | compartment | EC | gene rule | PMID
rxn12750_c0: ubiquinol---cytochrome-c reductase | 2 Cytochrome c3+ [extracellular space] + Ubiquinol-8 [extracellular space] -> 2 H+ [cytosol] + 2 Cytochrome c2+ [extracellular space] + Ubiquinone-8 [extracellular space] | several | 7.1.1.8 | CP063121_1_882 or CP063121_1_883 | -
rxn13689_c0: cytochrome-c reductase (ubiquinol8: 4 protons translocated) | 2 Cytochrome c3+ [cytosol] + Ubiquinol-8 [cytosol] -> 2 Cytochrome c2+ [cytosol] + 2 H+ [extracellular space] + Ubiquinone-8 [cytosol] | several | 7.1.1.8 | CP063121_1_882 or CP063121_1_883 | -
rxn10044_c0: cytochrome-c reductase (menaquinol 7: 3 protons) | H+ [cytosol] + 2 Cytochrome c3+ [cytosol] + mql7 [cytosol] <-> 2 Cytochrome c2+ [cytosol] + 3 H+ [extracellular space] + Menaquinone 7 [cytosol] | several | 7.1.1.8 | CP063121_1_882 or CP063121_1_883 | -
rxn05747_c0: quinone reductase | H+ + NADH + Menaquinone 7 -> NAD + mql7 | cytosol | 1.6.5.2 | CP063121_1_517 | -
rxn06106_c0: Ubiquinol:ferricytochrome-c oxidoreductase | 2 Cytochrome c3+ + QH2 -> 2 H+ + 2 Cytochrome c2+ + Q | cytosol | 7.1.1.8 | CP063121_1_882 or CP063121_1_883 | -
rxn06108_c0: NADH:ubiquinone oxidoreductase | H+ + NADH + Q -> NAD + QH2 | cytosol | 1.6.5.9 | CP063121_1_1313 and CP063121_1_159 and CP063121_1_160 and CP063121_1_161 and CP063121_1_162 and CP063121_1_163 and CP063121_1_164 | -
rxn08527_c0: fumarate reductase | Fumarate + Menaquinol 8 -> Succinate + Menaquinone 8 | cytosol | 1.3.5.1 | CP063121_1_831 or CP063121_1_832 | -
rxn09272_c0: fumarate reductase complex (i.e. FRD, involved in anaerobic respiration, repressed in aerobic respiration) | Succinate + Ubiquinone-8 -> Fumarate + Ubiquinol-8 | cytosol | 1.3.5.1 | CP063121_1_831 or CP063121_1_832 | -
rxn08528_c0: fumarate reductase | Fumarate + 2-Demethylmenaquinol 8 -> Succinate + 2-Demethylmenaquinone 8 | cytosol | 1.3.5.1 | CP063121_1_831 or CP063121_1_832 | -
rxn09417_c0: Succinic dehydrogenase | Succinate + Ubiquinone-6 -> Fumarate + Ubiquinol-6 | cytosol | 1.3.5.1 | CP063121_1_831 or CP063121_1_832 | -
rxn10619_c0: fumarate reductase | Fumarate + Menaquinol6 -> Succinate + Menaquinone6 | cytosol | 1.3.5.1 | CP063121_1_831 or CP063121_1_832 | -
rxn13706_c0: succinate dehydrogenase (menaquinol 7:0 proton) | Fumarate [cytosol] + mql7 [extracellular space] <-> Succinate [cytosol] + Menaquinone 7 [extracellular space] | several | 1.3.5.1 | CP063121_1_831 or CP063121_1_832 | -
rxn13707_c0: succinate dehydrogenase (methylmenaquinol 7: 0proton) | Fumarate [cytosol] + methymenaquinol 7 [extracellular space] -> Succinate [cytosol] + methylmenaquinone 7 [extracellular space] | several | 1.3.5.1 | CP063121_1_831 or CP063121_1_832 | -
rxn08976_c0: quinone reductase | H+ + NADH + 2-Demethylmenaquinone 8 -> NAD + 2-Demethylmenaquinol 8 | cytosol | 1.6.5.2 | CP063121_1_517 | -

Genes: CP063121_1_517, CP063121_1_882, CP063121_1_883, CP063121_1_1313, CP063121_1_159, CP063121_1_160, CP063121_1_161, CP063121_1_162, CP063121_1_163, CP063121_1_164, CP063121_1_831, CP063121_1_832